AGORA2 Escherichia coli KTE150: Aminosugar metabolism
Organism: Escherichia coli KTE150
20 reactions and 36 genes.

- N,N-diacetylchitobiose + H2O <=> 2 N-acetyl-D-glucosamine in the cytosol. Hexosaminidase (EC 3.2.1.52), encoded by WP_000529298.1. MetaNetX MNXR5635.
- UDP-glucosamine <=> UDP-galactosamine in the cytosol. UDPglucosamine 4-epimerase, encoded by WK9_RS18525 or WP_001265440.1.
- ATP + D-Glucosamine => ADP + D-Glucosamine 6-phosphate + H+ in the cytosol. Hexokinase (D-Glucosamine:ATP) (EC 2.7.1.1, 2.7.1.8), encoded by WK9_RS11760 or WP_001207098.1. Rhea 10951; KEGG R01961; MetaNetX MNXR100613.
- D-Glucosamine 6-phosphate + H2O => D-Fructose 6-phosphate + Ammonium in the cytosol. Glucosamine-6-Phosphate Deaminase (EC 3.5.99.6), encoded by WK9_RS18880 or WP_001525929.1 or WP_001237072.1 or WP_001525740.1. Rhea 12175; KEGG R00765; MetaNetX MNXR99905.
- D-Fructose 6-phosphate + L-glutamine => D-Glucosamine 6-phosphate + L-glutamate in the cytosol. Glutamine-Fructose-6-Phosphate Transaminase (EC 2.6.1.16), encoded by 1169392.3.3987.peg. MetaNetX MNXR100107.
- N-acetyl-D-glucosamine 6-phosphate(2-) <=> N-Acetyl-D-glucosamine 1-phosphate in the cytosol. Phosphoacetylglucosamine Mutase (EC 5.4.2.3), encoded by WP_000090646.1 or WK9_RS22785 or WP_000816460.1. MetaNetX MNXR95250.
- N-Acetyl-D-glucosamine 1-phosphate + H+ + UTP => Diphosphate + UDP-N-acetyl-alpha-D-glucosamine(2-) in the cytosol. UDP-N-Acetylglucosamine Diphosphorylase (EC 2.7.7.23), encoded by 1169392.3.3988_5_4.peg. MetaNetX MNXR105033.
- UDP-N-acetyl-alpha-D-glucosamine(2-) <=> UDP-N-acetyl-D-mannosamine in the cytosol. UDP-N-acetylglucosamine 2-epimerase (EC 5.1.3.14), encoded by WK9_RS07920 or WK9_RS03620 or WP_032144273.1 or WP_000866670.1. MetaNetX MNXR55976.
- H2O + 2 NAD+ + UDP-N-acetyl-D-mannosamine => 3 H+ + 2 NADH + UDP-N-acetyl-D-mannosaminouronate in the cytosol. UDP-N-acetyl-D-mannosamine oxidoreductase (EC 1.1.1.336), encoded by WP_000006609.1 or WK9_RS03615. MetaNetX MNXR55975.
- H2O + UDP-N-acetyl-alpha-D-glucosamine(2-) <=> N-acetyl-D-mannosamine + H+ + UDP in the cytosol. UDP-N-acetyl-D-glucosamine 2-epimerase (Hydrolysis) (EC 3.2.1.183, 5.1.3.14, 5.1.3.7), encoded by WP_000866670.1 or WP_032144273.1 or WK9_RS07920 or WK9_RS03620. KEGG R00414; MetaNetX MNXR105025.
- N-acetyl-D-mannosamine + H2O + Phosphoenolpyruvate => N-acetylneuraminate + phosphate in the cytosol. N-acetylneuraminate synthase (EC 2.5.1.56, 4.1.3.19), encoded by WK9_RS07910 or WP_001525625.1. MetaNetX MNXR26433.
- N-acetylneuraminate => N-acetyl-D-mannosamine + Pyruvate in the cytosol. N-Acetylneuraminate lyase (EC 4.1.3.3), encoded by (WP_000224714.1 or WK9_RS06575) or (WK9_RS06575 or WP_000224714.1). Rhea 23299; KEGG R01811; MetaNetX MNXR95296.
- N-acetyl-D-mannosamine + ATP => N-acetyl-D-mannosamine 6-phosphate(2-) + ADP + H+ in the cytosol. N-Acetyl-D-Mannosamine Kinase (EC 2.7.1.60), encoded by WK9_RS06590 or WP_000209054.1. Rhea 25256; KEGG R02705; MetaNetX MNXR95805.
- N-acetyl-D-mannosamine 6-phosphate(2-) <=> N-acetyl-D-glucosamine 6-phosphate(2-) in the cytosol. N-acetylmannosamine 6-phosphate epimerase (EC 5.1.3.9), encoded by WK9_RS06585. MetaNetX MNXR81674.
- N-acetyl-D-glucosamine 6-phosphate(2-) + H2O => Acetate + D-Glucosamine 6-phosphate in the cytosol. N-Acetylglucosamine-6-Phosphate Deacetylase (EC 3.5.1.25), encoded by WK9_RS18885 or WP_000271154.1 or WP_001525736.1. Rhea 22939; KEGG R02059; MetaNetX MNXR95528.
- N-acetyl-D-mannosamine + phosphate <=> N-acetyl-D-mannosamine 6-phosphate(2-) + H2O in the cytosol. N-Acetyl-D-mannosamine 6-phosphate hydrolase, encoded by WP_001524854.1.
- N-acetylneuraminate + CTP => CMP-N-acetyl-beta-neuraminate(2-) + Diphosphate in the cytosol. CMP Sialic Acid Synthase (EC 2.7.7.43), encoded by WK9_RS07915. MetaNetX MNXR68555.
- UDP-N-acetyl-alpha-D-glucosamine(2-) <=> UDP-N-acetyl-D-galactosamine(2-) in the cytosol. UDP-N-Acetylglucosamine 4-Epimerase (EC 5.1.3.7), encoded by WK9_RS18525 or (WK9_RS18525 or WP_001265440.1). MetaNetX MNXR55978.
- (R)-3-Hydroxytetradecanoyl-[acyl-carrier protein] + UDP-N-acetyl-alpha-D-glucosamine(2-) <=> acyl carrier protein + UDP-3-O-(3-hydroxytetradecanoyl)-N-acetylglucosamine in the cytosol. UDP-N-acetylglucosamine acyltransferase (EC 2.3.1.129), encoded by WP_000565966.1 or WK9_RS21755. MetaNetX MNXR38095.
- Phosphoenolpyruvate + UDP-N-acetyl-alpha-D-glucosamine(2-) <=> phosphate + UDP-N-acetyl-3-O-(1-carboxyvinyl)-D-glucosamine in the cytosol. UDP-N-acetylglucosamine 1-carboxyvinyltransferase (EC 2.5.1.7), encoded by WP_000357259.1 or WK9_RS06720. MetaNetX MNXR55980.

Genes: WP_000090646.1, WK9_RS22785, WP_000816460.1, WK9_RS07910, WP_001525625.1, WP_000224714.1, WK9_RS06575, WK9_RS18885, WP_000271154.1, WP_001525736.1, WP_000529298.1, WK9_RS06585, WK9_RS06590, WP_000209054.1, WP_001524854.1, WK9_RS07915, WK9_RS18525, WP_001265440.1, WK9_RS18880, WP_001525929.1, WP_001237072.1, WP_001525740.1, 1169392.3.3987.peg, WK9_RS11760, WP_001207098.1, WP_000006609.1, WK9_RS03615, WK9_RS07920, WK9_RS03620, WP_032144273.1, WP_000866670.1, WP_000565966.1, WK9_RS21755, WP_000357259.1, WK9_RS06720, 1169392.3.3988_5_4.peg